Cardiolipin Biosynthesis CL(15:0/i-15:0/i-19:0/i-19:0) (SMP0663589)

Organism: Rattus norvegicus
Category: Metabolite Pathway / Metabolic
Propagated by homology from SMP0223076

Summary
Cardiolipin (CL) is an important component of the inner mitochondrial membrane where it constitutes about 20% of the total lipid composition. It is essential for the optimal function of numerous enzymes that are involved in mitochondrial energy metabolism (Wikipedia). Cardiolipin biosynthesis occurs mainly in the mitochondria, but there also exists an alternative synthesis route for CDP-diacylglycerol that takes place in the endoplasmic reticulum. This second route may supplement this pathway. All membrane-localized enzymes are coloured dark green in the image. First, dihydroxyacetone phosphate (or glycerone phosphate) from glycolysis is used by the cytosolic enzyme glycerol-3-phosphate dehydrogenase [NAD(+)] to synthesize sn-glycerol 3-phosphate. Second, the mitochondrial outer membrane enzyme glycerol-3-phosphate acyltransferase esterifies an acyl-group to the sn-1 position of sn-glycerol 3-phosphate to form 1-acyl-sn-glycerol 3-phosphate (lysophosphatidic acid or LPA). Third, the enzyme 1-acyl-sn-glycerol-3-phosphate acyltransferase converts LPA into phosphatidic acid (PA or 1,2-diacyl-sn-glycerol 3-phosphate) by esterifying an acyl-group to the sn-2 position of the glycerol backbone. PA is then transferred to the inner mitochondrial membrane to continue cardiolipin synthesis. Fourth, magnesium-dependent phosphatidate cytidylyltransferase catalyzes the conversion of PA into CDP-diacylglycerol. Fifth, CDP-diacylglycerol--glycerol-3-phosphate 3-phosphatidyltransferase synthesizes phosphatidylglycerophosphate (PGP). Sixth, phosphatidylglycerophosphatase and protein-tyrosine phosphatase dephosphorylates PGP to form phosphatidylglycerol (PG). Last, cardiolipin synthase catalyzes the synthesis of cardiolipin by transferring a phosphatidyl group from a second CDP-diacylglycerol to PG. It requires a divalent metal cation cofactor.

References
PMID 15057822, PMID 22673903, PMID 15489334, PMID 15632090